One subsystem of Gut microbiome atlas model msp_0428, a genome-scale metabolic model of Bacteroidales bacterium H5 (metagenomic species pangenome msp_0428): 16 reactions.
The model file names no subsystems; reactions are grouped by the subsystem or pathway that their identifiers have in BiGG, VMH, KEGG or MetaCyc, so a group may be only a fragment of its pathway.

reaction | equation | compartment | EC | gene rule | PMID
beta-D-Glucoside glucohydrolase | H2O + CELB -> 2 beta-D-Glucose | cytosol | 3.2.1.21 | - | -
1,4-beta-D-Glucan glucohydrolase | H2O + CELB -> 2 D-Glucose | cytosol | 3.2.1.74, 3.2.1.21 | - | -
Cellobiose:orthophosphate alpha-D-glucosyltransferase | Phosphate + H+ + CELB <-> D-Glucose + Glucose-1-phosphate | cytosol | 2.4.1.20 | - | -
Amylomaltase (maltotriose) | Maltose + Amylotriose <-> D-Glucose + Maltotetraose | cytosol | 2.4.1.25 | - | -
Amylomaltase (maltotetraose) | Maltose + Maltotetraose <-> D-Glucose + Maltopentaose | cytosol | 2.4.1.25 | - | -
Amylomaltase (maltopentaose) | Maltose + Maltopentaose <-> D-Glucose + Maltohexaose | cytosol | 2.4.1.25 | - | -
ATP:alpha-D-glucose-1-phosphate adenyltransferase | ATP + Glucose-1-phosphate <-> PPi + ADPglucose | cytosol | 2.7.7.27 | - | -
1,4-alpha-D-Glucan:orthophosphate alpha-D-glucosyltransferase | Phosphate + H+ + Starch <-> Glucose-1-phosphate + Amylose | cytosol | 2.4.1.1 | - | -
UDPglucuronate 4-epimerase | UDPglucuronate <-> UDPgalacturonate | cytosol | 5.1.3.6 | - | -
beta-D-Glucose 1-phosphate 1,6-phosphomutase | beta-D-Glucose 1-phosphate <-> beta-D-Glucose 6-phosphate | cytosol | 5.4.2.6 | - | -
Protein-N(pai)-phosphohistidine:sugar N(pai)-phosphotransferase | H+ + Sucrose + Protein N-pros-phosphohistidine -> 6-Phosphosucrose + Protein histidine | cytosol | 2.7.1.69 | - | -
Dextrin 6-alpha-D-glucanohydrolase | H2O + Starch -> D-Glucose + Amylose | cytosol | 3.2.1.33 | - | -
D-Glucoside glucohydrolase | H2O + D-Glucoside -> D-Glucose + ROH | cytosol | 3.2.1.21 | - | -
1,4-alpha-D-Glucan maltohydrolase | Starch -> 4 D-Glucose + Maltose | cytosol | 3.2.1.2 | - | -
alpha-D-Glucoside glucohydrolase | H2O + Maltose -> 2 D-Glucose | cytosol | 3.2.1.20 | - | -
Protein-N(pai)-phosphohistidine:sugar N(pai)-phosphotransferase | H+ + Maltose + Protein N-pros-phosphohistidine -> maltose-6-phosphate + Protein histidine | cytosol | 2.7.1.69 | - | -

Subsystem: Starch and sucrose metabolism